Sulfur metabolism - Klebsiella pneumoniae JM45
KEGG pathway kpj00920
Organism: Klebsiella pneumoniae JM45 (Prokaryotes > Bacteria > Enterobacteria > Klebsiella)
Genes are placed on KEGG's reference pathway by orthology. The organism may not use every step.
Class: Metabolism > Energy metabolism

Sulfur is an essential element for life and the metabolism of organic sulfur compounds plays an important role in the global sulfur cycle. Sulfur occurs in various oxidation states ranging from +6 in sulfate to -2 in sulfide (H2S). Sulfate reduction can occur in both an energy consuming assimilatory pathway and an energy producing dissimilatory pathway. The assimilatory pathway, which is found in a wide range of organisms, produces reduced sulfur compounds for the biosynthesis of S-containing amino acids and does not lead to direct excretion of sulfide. In the dissimilatory pathway, which is restricted to obligatory anaerobic bacterial and archaeal lineages, sulfate (or sulfur) is the terminal electron acceptor of the respiratory chain producing large quantities of inorganic sulfide. Both pathways start from the activation of sulfate by reaction with ATP to form adenylyl sulfate (APS). In the assimilatory pathway APS is converted to 3'-phosphoadenylyl sulfate (PAPS) and then reduced to sulfite, and sulfite is further reduced to sulfide by the assimilatory sulfite reductase. In the dissimilatory pathway APS is directly reduced to sulfite, and sulfite is further reduced to sulfide by the dissimilatory sulfite reductase. The capacity for oxidation of sulfur is quite widespread among bacteria and archaea, comprising phototrophs and chemolithoautotrophs. The SOX (sulfur-oxidation) system is a well-known sulfur oxidation pathway and is found in both photosynthetic and non-photosynthetic sulfur-oxidizing bacteria. Green sulfur bacteria and purple sulfur bacteria carry out anoxygenic photosynthesis with reduced sulfur compounds such as sulfide and elemental sulfur, as well as thiosulfate (in some species with the SOX system), as the electron donor for photoautotrophic growth. In some chemolithoautotrophic sulfur oxidizers (such as Thiobacillus denitrificans), it has been suggested that dissimilatory sulfur reduction enzymes operate in the reverse direction, forming a sulfur oxidation pathway from sulfite to APS and then to sulfate.

## Assimilatory sulfate reduction, sulfate => H2S (module M00176, complete in this genome)
Step 1: Sulfate <=> Adenylyl sulfate. ATP + Sulfate <=> Diphosphate + Adenylyl sulfate (R00529, EC 2.7.7.4). Catalysed by sulfate adenylyltransferase subunit 1: N559_1119; sulfate adenylyltransferase subunit 2: N559_1118.
Step 2: Adenylyl sulfate => 3'-Phosphoadenylyl sulfate. ATP + Adenylyl sulfate <=> ADP + 3'-Phosphoadenylyl sulfate (R00509, EC 2.7.1.25). Catalysed by adenylylsulfate kinase: N559_1120.
Step 3: 3'-Phosphoadenylyl sulfate => Sulfite. Thioredoxin + 3'-Phosphoadenylyl sulfate <=> Thioredoxin disulfide + Sulfite + Adenosine 3',5'-bisphosphate (R02021, EC 1.8.4.8). Catalysed by phosphoadenosine phosphosulfate reductase: N559_1115.
Step 4: Sulfite <=> Hydrogen sulfide. Hydrogen sulfide + 3 NADP+ + 3 H2O <=> Sulfite + 3 NADPH + 3 H+ (R00858, EC 1.8.1.2). Catalysed by sulfite reductase (NADPH) flavoprotein alpha-component: N559_1113; sulfite reductase (NADPH) hemoprotein beta-component: N559_1114.

## Cysteine biosynthesis, serine => cysteine (module M00021, complete in this genome)
Step 1: L-Serine => O-Acetyl-L-serine. L-Serine + Acetyl-CoA <=> O-Acetyl-L-serine + CoA (R00586, EC 2.3.1.30). Catalysed by serine O-acetyltransferase: N559_0197.
Step 2: O-Acetyl-L-serine + Hydrogen sulfide => L-Cysteine. O-Acetyl-L-serine + Hydrogen sulfide <=> L-Cysteine + Acetate (R00897, EC 2.5.1.47). Catalysed by cysteine synthase: N559_3997.

## Further reactions
* 3'-Phosphoadenylyl sulfate => Adenylyl sulfate. 3'-Phosphoadenylyl sulfate + H2O <=> Adenylyl sulfate + Orthophosphate (R00508, EC 3.1.3.7). Catalysed by 3'(2'), 5'-bisphosphate nucleotidase: N559_4688.
* O-Succinyl-L-homoserine + Hydrogen sulfide => Succinate + L-Homocysteine. O-Succinyl-L-homoserine + Hydrogen sulfide <=> L-Homocysteine + Succinate (R01288, EC 2.5.1.48). Catalysed by cystathionine gamma-synthase: N559_5046.
* Dimethyl sulfoxide => Dimethyl sulfide. Dimethyl sulfide + Menaquinone + H2O <=> Dimethyl sulfoxide + Menaquinol (R09501, EC 1.8.5.3). Catalysed by anaerobic dimethyl sulfoxide reductase subunit A: N559_3353; anaerobic dimethyl sulfoxide reductase subunit C: N559_3351.
* Thiosulfate => Sulfite. Thiosulfate + Cyanide ion <=> Sulfite + Thiocyanate (R01931, EC 2.8.1.1). Catalysed by thiosulfate/3-mercaptopyruvate sulfurtransferase: N559_1403; thiosulfate sulfurtransferase: N559_0363.
* L-Homoserine => O-Succinyl-L-homoserine. Succinyl-CoA + L-Homoserine <=> CoA + O-Succinyl-L-homoserine (R01777, EC 2.3.1.46). Catalysed by homoserine O-succinyltransferase/O-acetyltransferase: N559_4907.
* Taurine => Sulfite. Taurine + 2-Oxoglutarate + Oxygen <=> Sulfite + Aminoacetaldehyde + Succinate + CO2 (R05320, EC 1.14.11.17). Catalysed by taurine dioxygenase: N559_4098.
* Alkanesulfonate => Sulfite. Alkanesulfonate + Reduced FMN + Oxygen <=> Aldehyde + FMN + Sulfite + H2O (R07210, EC 1.14.14.5). Catalysed by FMN reductase: N559_3308; alkanesulfonate monooxygenase: N559_1081, N559_2179, N559_3310.
* Methanesulfonic acid => Sulfite. Methanesulfonic acid + Reduced FMN + Oxygen <=> FMN + Sulfite + H2O + Formaldehyde (R10206, EC 1.14.14.34, 1.14.14.5). Catalysed by FMN reductase: N559_3308; alkanesulfonate monooxygenase: N559_1081, N559_2179, N559_3310.

## Other genes on the map
* N559_1482: thiosulfate transporter subunit [K02048]
* N559_0138: sulfate transporter subunit [K23163]
* N559_1483: sulfate/thiosulfate transporter subunit [K02046]
* N559_1484: sulfate/thiosulfate transporter permease subunit [K02047]
* N559_1485: sulfate/thiosulfate transporter subunit [K02045; EC 7.3.2.3]
* N559_4101: taurine ABC transporter periplasmic substrate-binding protein [K15551]
* N559_4099: taurine transporter subunit [K15552]
* N559_4100: taurine transporter ATP-binding subunit [K10831; EC 7.6.2.7]
* N559_1089: putative ABC-type transport protein [K15553]
* N559_2181: hypothetical protein [K15553]
* N559_2182: putative ABC-type taurine transport system periplasmic binding component [K15553]
* N559_3309: alkanesulfonate ABC transporter periplasmic substrate-binding protein [K15553]
* N559_2183: ABC transporter, permease protein [K15554]
* N559_3311: alkanesulfonate transporter permease subunit [K15554]
* N559_2184: putative ABC-type transport system, ATPase component [K15555; EC 7.6.2.14]
* N559_3312: aliphatic sulfonates transport ATP-binding subunit [K15555; EC 7.6.2.14]
* N559_1494: cysteine synthase
* N559_2746: anaerobic dimethyl sulfoxide (DMSO) reductase, subunit
* N559_3352: anaerobic dimethyl sulfoxide reductase subunit

## Modules complete in this genome
* Cysteine biosynthesis, serine => cysteine (M00021)
* Assimilatory sulfate reduction, sulfate => H2S (M00176)
